Porphyrin and chlorophyll metabolism in Clostridium botulinum A2 str. Kyoto
Subsystem of 536232.3 (emmamglass/PATHGENN), a genome-scale metabolic model of Clostridium botulinum A2 str. Kyoto. It holds 44 reactions and 50 genes.
The model file names no subsystems; reactions are grouped by the subsystem or pathway that their identifiers have in BiGG, VMH, KEGG or MetaCyc, so a group may be only a fragment of its pathway.
Gene identifiers with a prefix, such as cby:CLM_1101, appear to be sequence matches in KEGG and can belong to other species.

1. precorrin-6Y:NADP+ oxidoreductase, EC 1.3.1.54
   Precorrin 6B + NADP <-> Precorrin 6A + NADPH + H+  (cytosol)
   Genes: cby:CLM_1101 or cbv:U729_251

2. Precorrin 5 <=> Precorrin 6X, EC 2.1.1.152
   Precorrin 5 + H2O + S-Adenosyl-L-methionine <-> S-Adenosyl-homocysteine + Acetate + 2 H+ + Precorrin 6A  (cytosol)
   Genes: mbry:B1812_16085

3. S-Adenosyl-L-Methionine:Cobalt-Precorrin-5B (C1)-Methyltransferase, EC 2.1.1.195
   S-Adenosyl-L-methionine + Cobalt-precorrin 5B <-> S-Adenosyl-homocysteine + Cobalt-precorrin 6 + H+  (cytosol)
   Genes: fpra:CG447_11805 or fpr:FP2_02770 or fpa:FPR_29210 or pth:PTH_0951 or cby:CLM_1086

4. S-Adenosyl-L-methionine:precorrin-4 C20-methyltransferase, EC 2.1.1.130
   Precorrin 2 + S-Adenosyl-L-methionine <-> Precorrin 3A + S-Adenosyl-homocysteine + H+  (cytosol)
   Genes: cby:CLM_1097

5. S-adenosyl-L-methionine:cobalt-factor-II C20-methyltransferase, EC 2.1.1.151
   Cobalt-precorrin 2 + S-Adenosyl-L-methionine <-> Cobalt-factor III + S-Adenosyl-homocysteine + H+  (cytosol)
   Genes: cby:CLM_1097

6. S-Adenosyl-L-methionine:precorrin-3B C17-methyltransferase, EC 2.1.1.131
   Precorrin 3B + S-Adenosyl-L-methionine <-> Precorrin 4 + S-Adenosyl-homocysteine + 2 H+  (cytosol)
   Genes: cby:CLM_1100 or ful:C4N20_15045

7. precorrin-3B C17-methyltransferase, EC 2.1.1.131
   Cobalt-precorrin 3 + S-Adenosyl-L-methionine <-> Cobalt-precorrin 4 + S-Adenosyl-homocysteine + H+  (cytosol)
   Genes: cby:CLM_1100 or ful:C4N20_15045

8. Uroporphyrinogen Methyltransferase, EC 2.1.1.107
   2 S-Adenosyl-L-methionine + UroporphyrinogenIII <-> 2 S-Adenosyl-homocysteine + H+ + Precorrin 2  (cytosol)
   Genes: cby:CLM_1069

9. S-adenosyl-L-methionine:precorrin-4 C11 methyltransferase, EC 2.1.1.133
   S-Adenosyl-L-methionine + Precorrin 4 <-> Precorrin 5 + S-Adenosyl-homocysteine + H+  (cytosol)
   Genes: cby:CLM_1098

10. Precorrin-4 C11-Methyltransferase, EC 2.1.1.133
   S-Adenosyl-L-methionine + Cobalt-precorrin 4 <-> S-Adenosyl-homocysteine + Cobalt-precorrin 5  (cytosol)
   Genes: cby:CLM_1098

11. Cobalt-Precorrin5A Hydrolase, EC 3.7.1.12
   Cobalt-precorrin 5 + H2O <-> H+ + Acetaldehyde + Cobalt-precorrin 5B  (cytosol)
   Genes: cby:CLM_1099

12. S-Adenosyl-L-methionine:uroporphyrin-III C-methyltransferase, EC 1.3.1.76
   NAD + Precorrin 2 <-> NADH + 2 H+ + Sirohydrochlorin  (cytosol)
   Genes: cby:CLM_1067

13. Sirohydrochlorin Ferrochelatase, EC 4.99.1.4
   Sirohydrochlorin + Fe2+ <-> Siroheme + 2 H+  (cytosol)
   Genes: cby:CLM_1067

14. Anaerobic Cobalt Chelatase, EC 4.99.1.3
   Co2+ + Sirohydrochlorin <-> 2 H+ + Cobalt-precorrin 2  (cytosol)
   Genes: cby:CLM_1103 or kal:KALB_1452

15. precorrin-6A reductase, EC 1.3.1.54
   NADPH + 2 H+ + Cobalt-precorrin 6 <-> Cobalt-precorrin 6B + NADP  (cytosol)
   Genes: cby:CLM_1101 or cbv:U729_251

16. threonine-phosphate synthase, EC 2.7.1.-, 2.7.1.177
   L-Threonine + ATP <-> ADP + H+ + L-Threonine phosphate  (cytosol)
   Genes: cby:CLM_1104

17. L-threonine-O-3-phosphate carboxy-lyase, EC 4.1.1.81
   L-Threonine phosphate + H+ -> (R)-1-Aminopropan-2-yl phosphate + CO2  (cytosol)
   Genes: cby:CLM_1063

18. Adenosylcobinamide-Phosphate Synthase, EC 6.3.1.10
   ATP + (R)-1-Aminopropan-2-yl phosphate + Adenosylcobyric acid <-> ADP + Phosphate + H+ + Adenosyl cobinamide phosphate  (cytosol)
   Genes: cby:CLM_1062

19. rxn04413, EC 2.7.1.156
   Adenosyl cobinamide + GTP <-> Adenosyl cobinamide phosphate + GDP + H+  (cytosol)
   Genes: cby:CLM_1056 or adg:Adeg_1704

20. Adenosyl cobinamide phosphate guanyltransferase, EC 2.7.7.62
   GTP + Adenosyl cobinamide phosphate <-> Adenosylcobinamide-GDP + PPi  (cytosol)
   Genes: cby:CLM_1056 or adg:Adeg_1704

21. Cobs, EC 2.7.8.26
   alpha-Ribazole + Adenosylcobinamide-GDP <-> GMP + Calomide + H+  (cytosol)
   Genes: cby:CLM_0963

22. Atp:Cob(I)Alamin Co-Beta-Adenosyltransferase, EC 2.5.1.17
   Cbl + ATP <-> Calomide + Triphosphate  (cytosol)
   Genes: cby:CLM_1105 or ctet:BN906_02358

23. ATP:cobinamide Cobeta-adenosyltransferase, EC 2.5.1.17
   Cobinamide + ATP <-> Triphosphate + Adenosyl cobinamide  (cytosol)
   Genes: cby:CLM_1105

24. ATP:cob(I)yrinic acid-a,c-diamide Cobeta-adenosyltransferase, EC 2.5.1.17
   Cob(I)yrinate diamide + ATP <-> Adenosyl cobyrinate diamide + Triphosphate  (cytosol)
   Genes: cby:CLM_1105

25. adenosylcobyric acid synthase (glutamine-hydrolysing), EC 6.3.5.10
   4 H2O + 4 ATP + 4 L-Glutamine + Adenosyl cobyrinate diamide <-> Adenosylcobyric acid + 4 ADP + 4 Phosphate + 4 L-Glutamate + 4 H+  (cytosol)
   Genes: mfv:Mfer_0413 or cby:CLM_1061

26. Cobyrinate:L-Glutamine Amido-Ligase (Adp-Forming), EC 6.3.5.11
   Cobyrinate + 2 H2O + 2 ATP + 2 L-Glutamine <-> Cob(II)yrinate diamide + 2 ADP + 2 Phosphate + 2 L-Glutamate + 2 H+  (cytosol)
   Genes: cby:CLM_1072

27. rxn06887, EC 6.3.5.9
   Hydrogenobyrinate + 2 H2O + 2 ATP + 2 L-Glutamine <-> Hydrogenobyrinate diamide + 2 ADP + 2 Phosphate + 2 L-Glutamate + 2 H+  (cytosol)
   Genes: cby:CLM_1072

28. adenosylcobyric acid:(R)-1-aminopropan-2-ol ligase (ADP-forming), EC 6.3.1.10
   1-Aminopropan-2-ol + ATP + Adenosylcobyric acid <-> ADP + Phosphate + H+ + Adenosyl cobinamide  (cytosol)
   Genes: cby:CLM_1062

29. Adenosyl cobinamide kinase, EC 2.7.1.156
   Adenosyl cobinamide + ATP <-> Adenosyl cobinamide phosphate + ADP + H+  (cytosol)
   Genes: cby:CLM_1056 or adg:Adeg_1704

30. Atp-Dependent Ferredoxin:Protochlorophyllide-A 7,8-Oxidoreductase, EC 1.18.-.-, 1.3.7.7
   Protochlorophyllide + H2O + ATP + H+ <-> Chlorophyllide + ADP + Phosphate  (cytosol)
   Genes: cau:Caur_2554 or bro:BRAD285_5759

31. RXN-10642, EC 4.1.1.37
   UroporphyrinogenI + 4 H+ -> CoproporphyrinogenI + 4 CO2  (cytosol)
   Genes: dor:Desor_2501 or cby:CLM_2450

32. Ferroxidase, Iron Ii:Oxygen Oxidoreductase, EC 1.16.3.1
   4 Fe2+ + O2 + 4 H+ <-> 4 fe3 + 2 H2O  (cytosol)
   Genes: saci:Sinac_7157 or tum:CBW65_09765

33. CobT, EC 2.4.2.21
   Dimethylbenzimidazole + Nicotinate ribonucleotide <-> alpha-Ribazole 5'-phosphate + H+ + Niacin  (cytosol)
   Genes: bpsa:BBU_1201

34. alpha-ribazole 5-phosphate phosphatase, EC 3.1.3.73
   H2O + alpha-Ribazole 5'-phosphate -> alpha-Ribazole + Phosphate  (cytosol)
   Genes: thep:DYI95_010310 or cby:CLM_0961

35. precorrin-8X methylmutase, EC 5.4.1.2, 5.4.99.60
   Cobalt-precorrin 8 <-> H+ + Cobyrinate  (cytosol)
   Genes: cby:CLM_1073

36. Precorrin 8X 11,12-methylmutase, EC 5.4.1.2, 5.4.99.61
   Precorrin 8 + 3 H+ <-> Hydrogenobyrinate  (cytosol)
   Genes: cby:CLM_1073

37. (S)-4-Amino-5-oxopentanoate 4,5-aminomutase, EC 5.4.3.8
   L-Glutamate1-semialdehyde <-> 5-Aminolevulinate  (cytosol)
   Genes: ncn:BZZ01_15460 or tee:Tel_08575

38. 5-Aminolevulinate hydro-lyase(adding 5-aminolevulinate and, EC 4.2.1.24
   2 5-Aminolevulinate -> Porphobilinogen + 2 H2O + H+  (cytosol)
   Genes: cby:CLM_1071

39. (4-[2-carboxyethyl]-3-[carboxymethyl]pyrrol-2-yl)methyltransferase (hydrolysing), EC 2.5.1.61, 4.3.1.8
   H2O + 4 Porphobilinogen -> 4 NH3 + Hydroxymethylbilane  (cytosol)
   Genes: cby:CLM_1068

40. Hydroxymethylbilane hydro-lyase(cyclizing), EC 4.2.1.75
   Hydroxymethylbilane <-> H2O + UroporphyrinogenIII  (cytosol)
   Genes: cby:CLM_1069

41. Uroporphyrinogen Iii Decarboxylase, EC 4.1.1.37
   UroporphyrinogenIII + 4 H+ -> CoproporphyrinogenIII + 4 CO2  (cytosol)
   Genes: dor:Desor_2501 or cby:CLM_2450

42. Coproporphyrinogen-Iii:S-Adenosyl-L-Methionine Oxidoreductase(Decarboxylating), EC 1.3.98.3, 1.3.99.22
   2 S-Adenosyl-L-methionine + CoproporphyrinogenIII <-> ProtoporphyrinogenIX + 2 5'-Deoxyadenosine + 2 CO2 + 2 L-Methionine  (cytosol)
   Genes: lot:AXF11_04490 or dae:Dtox_3377 or cba:CLB_2926 or dca:Desca_0473

43. protoporphyrinogen IX:menaquinone oxidoreductase, EC 1.3.5.3
   ProtoporphyrinogenIX + 3 mql7 <-> Protoporphyrin + 3 Menaquinol  (cytosol)
   Genes: mpd:MCP_0914 or cby:CLM_1178

44. Magnesium-protoporphyrin IX chelatase, EC 6.6.1.1
   Mg + Protoporphyrin + H2O + ATP <-> Mg-protoporphyrin IX + ADP + Phosphate + 3 H+  (cytosol)
   Genes: dti:Desti_0017 or rhg:EXZ61_07980

Genes: fpra:CG447_11805, fpr:FP2_02770, fpa:FPR_29210, pth:PTH_0951, cby:CLM_1086, cby:CLM_0963, cby:CLM_1097, cby:CLM_1063, cby:CLM_1101, cbv:U729_251, cby:CLM_1104, cau:Caur_2554, bro:BRAD285_5759, dor:Desor_2501, cby:CLM_2450, dti:Desti_0017, rhg:EXZ61_07980, cby:CLM_1100, ful:C4N20_15045, lot:AXF11_04490, dae:Dtox_3377, cba:CLB_2926, dca:Desca_0473, cby:CLM_1099, saci:Sinac_7157, tum:CBW65_09765, mpd:MCP_0914, cby:CLM_1178, cby:CLM_1056, adg:Adeg_1704, bpsa:BBU_1201, thep:DYI95_010310, cby:CLM_0961, cby:CLM_1067, cby:CLM_1105, ctet:BN906_02358, cby:CLM_1072, mbry:B1812_16085, cby:CLM_1073, cby:CLM_1103, kal:KALB_1452, mfv:Mfer_0413, cby:CLM_1061, ncn:BZZ01_15460, tee:Tel_08575, cby:CLM_1062, cby:CLM_1069, cby:CLM_1098, cby:CLM_1071, cby:CLM_1068